# Metabolic pathways - Cyanobium gracile (part 3 of 6)
KEGG pathway cgc01100
Organism: Cyanobium gracile (Prokaryotes > Bacteria > Cyanobacteriota > Cyanobium)
Projected from a reference pathway through KEGG orthologs, so not all of it need apply to this organism.

## Citrate cycle (TCA cycle, Krebs cycle) (module M00009, partly present)
3. Isocitrate <=> 2-Oxoglutarate. Reaction R01899 (Cyagr_2160), as in step 3 of module M00010. Then: Reaction R00268 (Cyagr_2160), as in step 3 of module M00010. Alternatively: Reaction R00267 (Cyagr_2160), as in step 3 of module M00010.
4. 2-Oxoglutarate + Enzyme N6-(lipoyl)lysine => [Dihydrolipoyllysine-residue succinyltransferase] S-succinyldihydrolipoyllysine. Reaction R00621 then R03316 or R01700. No gene is listed for this step.
5. [Dihydrolipoyllysine-residue succinyltransferase] S-succinyldihydrolipoyllysine => Succinyl-CoA + Enzyme N6-(dihydrolipoyl)lysine. Reaction R02570. No gene is listed for this step.
6. Enzyme N6-(dihydrolipoyl)lysine <=> Enzyme N6-(lipoyl)lysine. Reaction R07618 (Cyagr_1333), as in step 4 of module M00307.
7. Succinyl-CoA <=> Succinate. Reaction R00405 or R00432 or R00727 or R10343. No gene is listed for this step.
8. Succinate <=> Fumarate. Quinone + Succinate <=> Hydroquinone + Fumarate (R02164, EC 1.3.5.1). Catalysed by succinate dehydrogenase flavoprotein subunit: Cyagr_2438; succinate dehydrogenase iron-sulfur subunit: Cyagr_2440; succinate dehydrogenase cytochrome b subunit: Cyagr_2437.
9. Fumarate <=> (S)-Malate. (S)-Malate <=> Fumarate + H2O (R01082, EC 4.2.1.2). Catalysed by fumarate hydratase, class II: Cyagr_0753.
10. (S)-Malate <=> Oxaloacetate. (S)-Malate + Quinone <=> Oxaloacetate + Hydroquinone (R00361, EC 1.1.5.4). Catalysed by malate dehydrogenase (quinone): Cyagr_3298.

## Tetrahydrofolate biosynthesis, GTP => THF (module M00126, partly present)
1. GTP <=> Formamidopyrimidine nucleoside triphosphate. Reaction R00428 (Cyagr_0035), as in step 1 of module M00988.
2. Formamidopyrimidine nucleoside triphosphate <=> 2,5-Diaminopyrimidine nucleoside triphosphate. Reaction R05046 (Cyagr_0035), as in step 2 of module M00988.
3. 2,5-Diaminopyrimidine nucleoside triphosphate <=> 2,5-Diamino-6-(5'-triphosphoryl-3',4'-trihydroxy-2'-oxopentyl)-amino-4-oxopyrimidine. Reaction R05048 (Cyagr_0035), as in step 3 of module M00988.
4. 2,5-Diamino-6-(5'-triphosphoryl-3',4'-trihydroxy-2'-oxopentyl)-amino-4-oxopyrimidine <=> 7,8-Dihydroneopterin 3'-triphosphate. Reaction R04639 (Cyagr_0035), as in step 4 of module M00988.
5. 7,8-Dihydroneopterin 3'-triphosphate <=> Dihydroneopterin phosphate. Reaction R04638. No gene is listed for this step.
6. Dihydroneopterin phosphate <=> 7,8-Dihydroneopterin. Reaction R04621. No gene is listed for this step.
7. 7,8-Dihydroneopterin <=> 6-(Hydroxymethyl)-7,8-dihydropterin. 7,8-Dihydroneopterin <=> Glycolaldehyde + 6-(Hydroxymethyl)-7,8-dihydropterin (R03504, EC 4.1.2.25). Catalysed by 7,8-dihydroneopterin aldolase/epimerase/oxygenase: Cyagr_0135.
8. 6-(Hydroxymethyl)-7,8-dihydropterin <=> 6-Hydroxymethyl-7,8-dihydropterin diphosphate. ATP + 6-(Hydroxymethyl)-7,8-dihydropterin <=> AMP + 6-Hydroxymethyl-7,8-dihydropterin diphosphate (R03503, EC 2.7.6.3). Catalysed by 2-amino-4-hydroxy-6-hydroxymethyldihydropteridine diphosphokinase: Cyagr_2123.
9. From the product of step 7: 6-(Hydroxymethyl)-7,8-dihydropterin <=> Dihydropteroate. 6-(Hydroxymethyl)-7,8-dihydropterin + 4-Aminobenzoate <=> Dihydropteroate + H2O (R03066, EC 2.5.1.15). Catalysed by dihydropteroate synthase: Cyagr_0812.
10. From the product of step 8: 6-Hydroxymethyl-7,8-dihydropterin diphosphate <=> Dihydropteroate. 6-Hydroxymethyl-7,8-dihydropterin diphosphate + 4-Aminobenzoate <=> Diphosphate + Dihydropteroate (R03067, EC 2.5.1.15). Catalysed by dihydropteroate synthase: Cyagr_0812.
11. Dihydropteroate <=> Dihydrofolate. ATP + Dihydropteroate + L-Glutamate <=> ADP + Orthophosphate + Dihydrofolate (R02237, EC 6.3.2.12, 6.3.2.17). Catalysed by dihydrofolate synthase / folylpolyglutamate synthase: Cyagr_1340.
12. Dihydrofolate <=> Tetrahydrofolate. Reaction R00936 or R00939. No gene is listed for this step.

## Histidine biosynthesis, PRPP => histidine (module M00026, partly present)
1. 5-Phospho-alpha-D-ribose 1-diphosphate <=> 1-(5-Phospho-D-ribosyl)-ATP. 1-(5-Phospho-D-ribosyl)-ATP + Diphosphate <=> ATP + 5-Phospho-alpha-D-ribose 1-diphosphate (R01071, EC 2.4.2.17). Catalysed by ATP phosphoribosyltransferase: Cyagr_3435; ATP phosphoribosyltransferase regulatory subunit: Cyagr_0611.
2. 1-(5-Phospho-D-ribosyl)-ATP <=> Phosphoribosyl-AMP. 1-(5-Phospho-D-ribosyl)-ATP + H2O <=> Phosphoribosyl-AMP + Diphosphate (R04035, EC 3.6.1.31). Catalysed by phosphoribosyl-AMP cyclohydrolase / phosphoribosyl-ATP pyrophosphohydrolase: Cyagr_3320.
3. Phosphoribosyl-AMP <=> 5-(5-Phospho-D-ribosylaminoformimino)-1-(5-phosphoribosyl)-imidazole-4-carboxamide. Phosphoribosyl-AMP + H2O <=> 5-(5-Phospho-D-ribosylaminoformimino)-1-(5-phosphoribosyl)-imidazole-4-carboxamide (R04037, EC 3.5.4.19). Catalysed by phosphoribosyl-AMP cyclohydrolase / phosphoribosyl-ATP pyrophosphohydrolase: Cyagr_3320.
4. 5-(5-Phospho-D-ribosylaminoformimino)-1-(5-phosphoribosyl)-imidazole-4-carboxamide <=> N-(5'-Phospho-D-1'-ribulosylformimino)-5-amino-1-(5''-phospho-D-ribosyl)-4-imidazolecarboxamide (R04640, EC 5.3.1.16). Catalysed by phosphoribosylformimino-5-aminoimidazole carboxamide ribotide isomerase: Cyagr_0757.
5. N-(5'-Phospho-D-1'-ribulosylformimino)-5-amino-1-(5''-phospho-D-ribosyl)-4-imidazolecarboxamide <=> D-erythro-1-(Imidazol-4-yl)glycerol 3-phosphate. N-(5'-Phospho-D-1'-ribulosylformimino)-5-amino-1-(5''-phospho-D-ribosyl)-4-imidazolecarboxamide + L-Glutamine <=> D-erythro-1-(Imidazol-4-yl)glycerol 3-phosphate + 1-(5'-Phosphoribosyl)-5-amino-4-imidazolecarboxamide + L-Glutamate (R04558, EC 4.3.2.10). Catalysed by imidazole glycerol-phosphate synthase subunit HisF: Cyagr_1379; imidazole glycerol-phosphate synthase subunit HisH: Cyagr_3289.
6. D-erythro-1-(Imidazol-4-yl)glycerol 3-phosphate <=> 3-(Imidazol-4-yl)-2-oxopropyl phosphate. D-erythro-1-(Imidazol-4-yl)glycerol 3-phosphate <=> 3-(Imidazol-4-yl)-2-oxopropyl phosphate + H2O (R03457, EC 4.2.1.19). Catalysed by imidazoleglycerol-phosphate dehydratase: Cyagr_2113.
7. 3-(Imidazol-4-yl)-2-oxopropyl phosphate <=> L-Histidinol phosphate. L-Histidinol phosphate + 2-Oxoglutarate <=> 3-(Imidazol-4-yl)-2-oxopropyl phosphate + L-Glutamate (R03243, EC 2.6.1.9). Catalysed by histidinol-phosphate aminotransferase: Cyagr_2830.
8. L-Histidinol phosphate <=> L-Histidinol. Reaction R03013. No gene is listed for this step.
9. L-Histidinol <=> L-Histidinal. L-Histidinol + NAD+ <=> L-Histidinal + NADH + H+ (R03012, EC 1.1.1.23). Catalysed by histidinol dehydrogenase: Cyagr_3027.
10. L-Histidinal <=> L-Histidine. L-Histidinal + H2O + NAD+ <=> L-Histidine + NADH + H+ (R01163, EC 1.1.1.23). Catalysed by histidinol dehydrogenase: Cyagr_3027.

## Reductive citrate cycle (Arnon-Buchanan cycle) (module M00173, partly present)
1. Acetyl-CoA <=> Pyruvate. Reaction R01196 (Cyagr_3413), as in the alternative to steps 1-3 of module M00307. Alternatively: Reaction R10866 (Cyagr_3413), as in the alternative to steps 1-3 of module M00307.
2. Pyruvate <=> Phosphoenolpyruvate. ATP + Pyruvate + H2O <=> AMP + Phosphoenolpyruvate + Orthophosphate (R00199, EC 2.7.9.2). Catalysed by pyruvate, water dikinase: Cyagr_0046.
3. Phosphoenolpyruvate <=> Oxaloacetate. Orthophosphate + Oxaloacetate <=> H2O + Phosphoenolpyruvate + CO2 (R00345, EC 4.1.1.31). Catalysed by phosphoenolpyruvate carboxylase: Cyagr_1666.
4. Oxaloacetate <=> (S)-Malate. Reaction R00342. No gene is listed for this step.
5. (S)-Malate <=> Fumarate. Reaction R01082 (Cyagr_0753), as in step 9 of module M00009.
6. Fumarate <=> Succinate. Reaction R02164 (Cyagr_2438, Cyagr_2440, Cyagr_2437), as in step 8 of module M00009.
7. Succinate <=> Succinyl-CoA. Reaction R00405. No gene is listed for this step.
8. Succinyl-CoA <=> 2-Oxoglutarate. Reaction R01197. No gene is listed for this step.
9. 2-Oxoglutarate <=> Isocitrate. Reaction R00267 (Cyagr_2160), as in step 3 of module M00010.
10. Isocitrate <=> cis-Aconitate. Reaction R01900 (Cyagr_2426), as in step 2 of module M00010.
11. cis-Aconitate <=> Citrate. Reaction R01325 (Cyagr_2426), as in step 2 of module M00010.
12. Citrate <=> (3S)-Citryl-CoA. Reaction R01322. No gene is listed for this step.
13. (3S)-Citryl-CoA <=> Oxaloacetate + Acetyl-CoA. Reaction R00354. No gene is listed for this step.

## Photorespiration (module M00532, partly present)
1. D-Ribulose 1,5-bisphosphate <=> 2-Phosphoglycolate + 3-Phospho-D-glycerate. D-Ribulose 1,5-bisphosphate + Oxygen <=> 3-Phospho-D-glycerate + 2-Phosphoglycolate (R03140, EC 4.1.1.39). Catalysed by ribulose-bisphosphate carboxylase large chain: Cyagr_0014; ribulose-bisphosphate carboxylase small chain: Cyagr_0013.
2. 2-Phosphoglycolate <=> Glycolate. 2-Phosphoglycolate + H2O <=> Glycolate + Orthophosphate (R01334, EC 3.1.3.18). Catalysed by phosphoglycolate phosphatase: Cyagr_1626.
3. Glycolate + Oxygen <=> Glyoxylate + Hydrogen peroxide (R00475, EC 1.1.3.15). Catalysed by glycolate dehydrogenase FAD-linked subunit: Cyagr_1081; glycolate dehydrogenase FAD-binding subunit: Cyagr_2163; glycolate dehydrogenase iron-sulfur subunit: Cyagr_2161.
4. Hydrogen peroxide => Oxygen. 2 Hydrogen peroxide <=> Oxygen + 2 H2O (R00009, EC 1.11.1.6). Catalysed by catalase: Cyagr_0788.
5. From the product of step 3: Glyoxylate + L-Glutamate <=> 2-Oxoglutarate + Glycine. Glycine + 2-Oxoglutarate <=> Glyoxylate + L-Glutamate (R00372, EC 2.6.1.44). Catalysed by alanine-glyoxylate transaminase / serine-glyoxylate transaminase / serine-pyruvate transaminase: Cyagr_0477.
- Alternative to step 5: Glyoxylate <=> Glycine. L-Alanine + Glyoxylate <=> Pyruvate + Glycine (R00369, EC 2.6.1.44). Catalysed by alanine-glyoxylate transaminase / serine-glyoxylate transaminase / serine-pyruvate transaminase: Cyagr_0477.
6. Glycine <=> L-Serine. 5,10-Methylenetetrahydrofolate + Glycine + H2O <=> Tetrahydrofolate + L-Serine (R00945, EC 2.1.2.1). Catalysed by glycine hydroxymethyltransferase: Cyagr_2074.
7. L-Serine + Glyoxylate <=> Hydroxypyruvate + Glycine (R00588, EC 2.6.1.45). Catalysed by alanine-glyoxylate transaminase / serine-glyoxylate transaminase / serine-pyruvate transaminase: Cyagr_0477.
8. Hydroxypyruvate <=> D-Glycerate. Reaction R01388 or R01392. No gene is listed for this step.
9. D-Glycerate <=> 3-Phospho-D-glycerate. ATP + D-Glycerate <=> ADP + 3-Phospho-D-glycerate (R01514, EC 2.7.1.31). Catalysed by D-glycerate 3-kinase: Cyagr_0718.
10. From the product of step 7: Glycine <=> Ammonia. Reaction R01221 (Cyagr_2714, Cyagr_1333, Cyagr_2523, Cyagr_2713), as in step 4 of module M00621.

## Phylloquinone biosynthesis, chorismate (+ phytyl-PP) => phylloquinol (module M00932, partly present)
1. Chorismate <=> Isochorismate (R01717, EC 5.4.4.2). Catalysed by menaquinone-specific isochorismate synthase: Cyagr_2841.
2. Isochorismate <=> 2-Succinyl-5-enolpyruvyl-6-hydroxy-3-cyclohexene-1-carboxylate. Isochorismate + 2-Oxoglutarate <=> 2-Succinyl-5-enolpyruvyl-6-hydroxy-3-cyclohexene-1-carboxylate + CO2 (R08165, EC 2.2.1.9). Catalysed by 2-succinyl-5-enolpyruvyl-6-hydroxy-3-cyclohexene-1-carboxylate synthase: Cyagr_0376.
3. 2-Succinyl-5-enolpyruvyl-6-hydroxy-3-cyclohexene-1-carboxylate <=> (1R,6R)-6-Hydroxy-2-succinylcyclohexa-2,4-diene-1-carboxylate. Reaction R08166. No gene is listed for this step.
4. (1R,6R)-6-Hydroxy-2-succinylcyclohexa-2,4-diene-1-carboxylate <=> 2-Succinylbenzoate. 2-Succinylbenzoate + H2O <=> (1R,6R)-6-Hydroxy-2-succinylcyclohexa-2,4-diene-1-carboxylate (R04031, EC 4.2.1.113). Catalysed by o-succinylbenzoate synthase: Cyagr_2843.
5. 2-Succinylbenzoate <=> 2-Succinylbenzoyl-CoA. ATP + 2-Succinylbenzoate + CoA <=> AMP + Diphosphate + 2-Succinylbenzoyl-CoA (R04030, EC 6.2.1.26). Catalysed by o-succinylbenzoate---CoA ligase: Cyagr_2844.
6. 2-Succinylbenzoyl-CoA <=> 1,4-Dihydroxy-2-naphthoyl-CoA. 2-Succinylbenzoyl-CoA <=> 1,4-Dihydroxy-2-naphthoyl-CoA + H2O (R07263, EC 4.1.3.36). Catalysed by naphthoate synthase: Cyagr_0375.
7. 1,4-Dihydroxy-2-naphthoyl-CoA <=> 1,4-Dihydroxy-2-naphthoate. 1,4-Dihydroxy-2-naphthoyl-CoA + H2O <=> 1,4-Dihydroxy-2-naphthoate + CoA (R07262, EC 3.1.2.28). Catalysed by 1,4-dihydroxy-2-naphthoyl-CoA hydrolase: Cyagr_2847.
8. 1,4-Dihydroxy-2-naphthoate <=> 2-Carboxy-1,4-naphthoquinone. Reaction R12254. No gene is listed for this step.
9. 2-Carboxy-1,4-naphthoquinone + Phytyl diphosphate <=> 2-Phytyl-1,4-naphthoquinone. Phytyl diphosphate + 2-Carboxy-1,4-naphthoquinone <=> 2-Phytyl-1,4-naphthoquinone + Diphosphate + CO2 (R12255, EC 2.5.1.130). Catalysed by 2-carboxy-1,4-naphthoquinone phytyltransferase: Cyagr_2842.
10. 2-Phytyl-1,4-naphthoquinone <=> Demethylphylloquinol. 2-Phytyl-1,4-naphthoquinone + NADPH + H+ <=> Demethylphylloquinol + NADP+ (R11061, EC 1.6.5.12). Catalysed by demethylphylloquinone reductase: Cyagr_1568.
11. Demethylphylloquinol <=> Phylloquinol. Demethylphylloquinol + S-Adenosyl-L-methionine <=> Phylloquinol + S-Adenosyl-L-homocysteine (R04994, EC 2.1.1.329). Catalysed by demethylphylloquinol methyltransferase: Cyagr_1377.

## Cobalamin biosynthesis, aerobic, uroporphyrinogen III => precorrin 2 => cobyrinate a,c-diamide (module M00925, partly present)
1. Uroporphyrinogen III <=> Precorrin 2. Reaction R03194 (Cyagr_2462), as in step 1 of module M00924.
2. Precorrin 2 <=> Precorrin 3A. S-Adenosyl-L-methionine + Precorrin 2 <=> S-Adenosyl-L-homocysteine + Precorrin 3A + H+ (R03948, EC 2.1.1.130). Catalysed by precorrin-2/cobalt-factor-2 C20-methyltransferase: Cyagr_2990.
3. Precorrin 3A <=> Precorrin 3B. Reaction R05217. No gene is listed for this step.
4. Precorrin 3B <=> Precorrin 4. S-Adenosyl-L-methionine + Precorrin 3B <=> S-Adenosyl-L-homocysteine + Precorrin 4 (R05180, EC 2.1.1.131). Catalysed by cobalt-precorrin 5A hydrolase / cobalt-factor III methyltransferase / precorrin-3B C17-methyltransferase: Cyagr_1855.
5. Precorrin 4 <=> Precorrin 5. S-Adenosyl-L-methionine + Precorrin 4 <=> S-Adenosyl-L-homocysteine + Precorrin 5 (R05181, EC 2.1.1.133). Catalysed by precorrin-4/cobalt-precorrin-4 C11-methyltransferase: Cyagr_3243.
6. Precorrin 5 <=> Precorrin 6X. Reaction R05219. No gene is listed for this step.
7. Precorrin 6X <=> Precorrin 6Y. Precorrin 6Y + NADP+ <=> Precorrin 6X + NADPH + H+ (R05150, EC 1.3.1.54). Catalysed by precorrin-6A/cobalt-precorrin-6A reductase: Cyagr_0076.
8. Precorrin 6Y <=> Precorrin 8X. 2 S-Adenosyl-L-methionine + Precorrin 6Y <=> 2 S-Adenosyl-L-homocysteine + Precorrin 8X + CO2 (R05149, EC 2.1.1.132). Catalysed by precorrin-6B C5,15-methyltransferase / cobalt-precorrin-6B C5,C15-methyltransferase: Cyagr_1245.
9. Precorrin 8X <=> Hydrogenobyrinate (R05177, EC 5.4.99.61). Catalysed by precorrin-8X/cobalt-precorrin-8 methylmutase: Cyagr_2277.
10. Hydrogenobyrinate <=> Hydrogenobyrinate a,c diamide. Hydrogenobyrinate + 2 L-Glutamine + 2 ATP + 2 H2O <=> Hydrogenobyrinate a,c diamide + 2 Orthophosphate + 2 L-Glutamate + 2 ADP (R05224, EC 6.3.5.9). Catalysed by cobyrinic acid a,c-diamide synthase: Cyagr_0310.
11. Hydrogenobyrinate a,c diamide <=> Cob(II)yrinate a,c diamide. Hydrogenobyrinate a,c diamide + Cobalt ion + ATP + H2O <=> Cob(II)yrinate a,c diamide + Orthophosphate + ADP + H+ (R05227, EC 6.6.1.2). Catalysed by cobaltochelatase CobN: Cyagr_0567.

## Riboflavin biosynthesis, plants and bacteria, GTP => riboflavin/FMN/FAD (module M00125, partly present)
1. GTP <=> 2,5-Diamino-6-(5-phospho-D-ribosylamino)pyrimidin-4(3H)-one. GTP + 4 H2O <=> Formate + 2,5-Diamino-6-(5-phospho-D-ribosylamino)pyrimidin-4(3H)-one + 2 Orthophosphate (R00425, EC 3.5.4.25). Catalysed by 3,4-dihydroxy 2-butanone 4-phosphate synthase / GTP cyclohydrolase II: Cyagr_0592.
2. 2,5-Diamino-6-(5-phospho-D-ribosylamino)pyrimidin-4(3H)-one <=> 5-Amino-6-(5'-phosphoribosylamino)uracil. 2,5-Diamino-6-(5-phospho-D-ribosylamino)pyrimidin-4(3H)-one + H2O <=> 5-Amino-6-(5'-phosphoribosylamino)uracil + Ammonia (R03459, EC 3.5.4.26). Catalysed by diaminohydroxyphosphoribosylaminopyrimidine deaminase / 5-amino-6-(5-phosphoribosylamino)uracil reductase: Cyagr_1250.
3. 5-Amino-6-(5'-phosphoribosylamino)uracil <=> 5-Amino-6-(5'-phospho-D-ribitylamino)uracil. 5-Amino-6-(5'-phospho-D-ribitylamino)uracil + NADP+ <=> 5-Amino-6-(5'-phosphoribosylamino)uracil + NADPH + H+ (R03458, EC 1.1.1.193). Catalysed by diaminohydroxyphosphoribosylaminopyrimidine deaminase / 5-amino-6-(5-phosphoribosylamino)uracil reductase: Cyagr_1250.
4. 5-Amino-6-(5'-phospho-D-ribitylamino)uracil <=> 5-Amino-6-(1-D-ribitylamino)uracil. Reaction R07280. No gene is listed for this step.
5. New starting compound: D-Ribulose 5-phosphate <=> L-3,4-Dihydroxybutan-2-one 4-phosphate. D-Ribulose 5-phosphate <=> L-3,4-Dihydroxybutan-2-one 4-phosphate + Formate (R07281, EC 4.1.99.12). Catalysed by 3,4-dihydroxy 2-butanone 4-phosphate synthase / GTP cyclohydrolase II: Cyagr_0592.
6. 5-Amino-6-(1-D-ribitylamino)uracil + L-3,4-Dihydroxybutan-2-one 4-phosphate <=> 6,7-Dimethyl-8-(D-ribityl)lumazine. 5-Amino-6-(1-D-ribitylamino)uracil + L-3,4-Dihydroxybutan-2-one 4-phosphate <=> 6,7-Dimethyl-8-(D-ribityl)lumazine + 2 H2O + Orthophosphate (R04457, EC 2.5.1.78). Catalysed by 6,7-dimethyl-8-ribityllumazine synthase: Cyagr_2275.
7. 6,7-Dimethyl-8-(D-ribityl)lumazine <=> Riboflavin. 2 6,7-Dimethyl-8-(D-ribityl)lumazine <=> Riboflavin + 5-Amino-6-(1-D-ribitylamino)uracil (R00066, EC 2.5.1.9). Catalysed by riboflavin synthase: Cyagr_3208.
8. Riboflavin <=> FMN. ATP + Riboflavin <=> ADP + FMN (R00549, EC 2.7.1.26). Catalysed by riboflavin kinase / FMN adenylyltransferase: Cyagr_1238.
9. FMN <=> FAD. ATP + FMN <=> Diphosphate + FAD (R00161, EC 2.7.7.2). Catalysed by riboflavin kinase / FMN adenylyltransferase: Cyagr_1238.

## Cobalamin biosynthesis, cobyrinate a,c-diamide => cobalamin (module M00122, partly present)
1. Cob(II)yrinate a,c diamide <=> Adenosyl cobyrinate a,c diamide. 2 ATP + 2 Cob(II)yrinate a,c diamide + [Reduced NADPH---hemoprotein reductase] <=> 2 Triphosphate + 2 Adenosyl cobyrinate a,c diamide + [Oxidized NADPH---hemoprotein reductase] (R12184, EC 2.5.1.17). Catalysed by cob(I)alamin adenosyltransferase: Cyagr_2056; cob(I)alamin adenosyltransferase: Cyagr_0053, Cyagr_1672.
2. Adenosyl cobyrinate a,c diamide <=> Adenosyl cobyrinate hexaamide. Adenosyl cobyrinate a,c diamide + 4 L-Glutamine + 4 ATP + 4 H2O <=> Adenosyl cobyrinate hexaamide + 4 L-Glutamate + 4 Orthophosphate + 4 ADP (R05225, EC 6.3.5.10). Catalysed by adenosylcobyric acid synthase: Cyagr_1175.
3. Adenosyl cobyrinate hexaamide <=> Adenosyl cobinamide. ATP + Adenosyl cobyrinate hexaamide + (R)-1-Aminopropan-2-ol <=> ADP + Orthophosphate + Adenosyl cobinamide (R07302, EC 6.3.1.10). Catalysed by adenosylcobinamide-phosphate synthase: Cyagr_1361.
4. Adenosyl cobinamide <=> Adenosyl cobinamide phosphate. Adenosyl cobinamide + ATP <=> Adenosyl cobinamide phosphate + ADP (R05221, EC 2.7.1.156). Catalysed by adenosylcobinamide kinase / adenosylcobinamide-phosphate guanylyltransferase: Cyagr_0539. Alternatively: Adenosyl cobinamide + GTP <=> Adenosyl cobinamide phosphate + GDP (R06558, EC 2.7.1.156). Catalysed by adenosylcobinamide kinase / adenosylcobinamide-phosphate guanylyltransferase: Cyagr_0539.
- Alternative to steps 3-4: Adenosyl cobyrinate hexaamide <=> Adenosyl cobinamide phosphate. Adenosyl cobyrinate hexaamide + D-1-Aminopropan-2-ol O-phosphate + ATP <=> Adenosyl cobinamide phosphate + ADP + Orthophosphate (R06529, EC 6.3.1.10). Catalysed by adenosylcobinamide-phosphate synthase: Cyagr_1361.
5. Adenosyl cobinamide phosphate <=> Adenosine-GDP-cobinamide. Adenosyl cobinamide phosphate + GTP <=> Adenosine-GDP-cobinamide + Diphosphate (R05222, EC 2.7.7.62). Catalysed by adenosylcobinamide kinase / adenosylcobinamide-phosphate guanylyltransferase: Cyagr_0539.
6. New starting compound: Dimethylbenzimidazole <=> N1-(5-Phospho-alpha-D-ribosyl)-5,6-dimethylbenzimidazole. Reaction R04148. No gene is listed for this step.
7. N1-(5-Phospho-alpha-D-ribosyl)-5,6-dimethylbenzimidazole <=> alpha-Ribazole. Reaction R04594. No gene is listed for this step.
8. Adenosine-GDP-cobinamide + alpha-Ribazole <=> Cobamide coenzyme. Cobamide coenzyme + GMP <=> Adenosine-GDP-cobinamide + alpha-Ribazole (R05223, EC 2.7.8.26). Catalysed by adenosylcobinamide-GDP ribazoletransferase: Cyagr_2090.

## C5 isoprenoid biosynthesis, non-mevalonate pathway (module M00096, partly present)
1. D-Glyceraldehyde 3-phosphate + Pyruvate <=> 1-Deoxy-D-xylulose 5-phosphate. Pyruvate + D-Glyceraldehyde 3-phosphate <=> 1-Deoxy-D-xylulose 5-phosphate + CO2 (R05636, EC 2.2.1.7). Catalysed by 1-deoxy-D-xylulose-5-phosphate synthase: Cyagr_0625.
2. 1-Deoxy-D-xylulose 5-phosphate <=> 2-C-Methyl-D-erythritol 4-phosphate. 2-C-Methyl-D-erythritol 4-phosphate + NADP+ <=> 1-Deoxy-D-xylulose 5-phosphate + NADPH + H+ (R05688, EC 1.1.1.267). Catalysed by 1-deoxy-D-xylulose-5-phosphate reductoisomerase: Cyagr_1151.
3. 2-C-Methyl-D-erythritol 4-phosphate <=> 4-(Cytidine 5'-diphospho)-2-C-methyl-D-erythritol. 2-C-Methyl-D-erythritol 4-phosphate + CTP <=> 4-(Cytidine 5'-diphospho)-2-C-methyl-D-erythritol + Diphosphate (R05633, EC 2.7.7.60). Catalysed by 2-C-methyl-D-erythritol 4-phosphate cytidylyltransferase: Cyagr_3234.
4. 4-(Cytidine 5'-diphospho)-2-C-methyl-D-erythritol <=> 2-Phospho-4-(cytidine 5'-diphospho)-2-C-methyl-D-erythritol. 4-(Cytidine 5'-diphospho)-2-C-methyl-D-erythritol + ATP <=> 2-Phospho-4-(cytidine 5'-diphospho)-2-C-methyl-D-erythritol + ADP (R05634, EC 2.7.1.148). Catalysed by 4-diphosphocytidyl-2-C-methyl-D-erythritol kinase: Cyagr_0461.
5. 2-Phospho-4-(cytidine 5'-diphospho)-2-C-methyl-D-erythritol <=> 2-C-Methyl-D-erythritol 2,4-cyclodiphosphate. 2-Phospho-4-(cytidine 5'-diphospho)-2-C-methyl-D-erythritol <=> 2-C-Methyl-D-erythritol 2,4-cyclodiphosphate + CMP (R05637, EC 4.6.1.12). Catalysed by 2-C-methyl-D-erythritol 2,4-cyclodiphosphate synthase: Cyagr_1231.
6. 2-C-Methyl-D-erythritol 2,4-cyclodiphosphate <=> 1-Hydroxy-2-methyl-2-butenyl 4-diphosphate. 2-C-Methyl-D-erythritol 2,4-cyclodiphosphate + 2 Reduced ferredoxin <=> 1-Hydroxy-2-methyl-2-butenyl 4-diphosphate + H2O + 2 Oxidized ferredoxin (R08689, EC 1.17.7.1). Catalysed by (E)-4-hydroxy-3-methylbut-2-enyl-diphosphate synthase: Cyagr_0687. Alternatively: 1-Hydroxy-2-methyl-2-butenyl 4-diphosphate + H2O + Oxidized flavodoxin <=> 2-C-Methyl-D-erythritol 2,4-cyclodiphosphate + Reduced flavodoxin (R10859, EC 1.17.7.3). Catalysed by (E)-4-hydroxy-3-methylbut-2-enyl-diphosphate synthase: Cyagr_0687.
7. 1-Hydroxy-2-methyl-2-butenyl 4-diphosphate <=> Isopentenyl diphosphate. 1-Hydroxy-2-methyl-2-butenyl 4-diphosphate + 2 Reduced ferredoxin + 2 H+ <=> Isopentenyl diphosphate + 2 Oxidized ferredoxin + H2O (R05884, EC 1.17.7.4). Catalysed by 4-hydroxy-3-methylbut-2-en-1-yl diphosphate reductase: Cyagr_2083.
8. Isopentenyl diphosphate <=> Dimethylallyl diphosphate. Reaction R01123. No gene is listed for this step.

## De novo pyrimidine biosynthesis, glutamine (+ PRPP) => UMP (module M00051, partly present)
1. L-Glutamine <=> Carbamoyl phosphate. 2 ATP + L-Glutamine + HCO3- + H2O <=> 2 ADP + Orthophosphate + L-Glutamate + Carbamoyl phosphate (R00575, EC 6.3.5.5). Catalysed by carbamoyl-phosphate synthase large subunit: Cyagr_0818; carbamoyl-phosphate synthase small subunit: Cyagr_0433.
2. Carbamoyl phosphate <=> N-Carbamoyl-L-aspartate. Carbamoyl phosphate + L-Aspartate <=> Orthophosphate + N-Carbamoyl-L-aspartate (R01397, EC 2.1.3.2). Catalysed by aspartate carbamoyltransferase catalytic subunit: Cyagr_1892.
3. N-Carbamoyl-L-aspartate <=> (S)-Dihydroorotate. (S)-Dihydroorotate + H2O <=> N-Carbamoyl-L-aspartate (R01993, EC 3.5.2.3). Catalysed by dihydroorotase: Cyagr_0064, Cyagr_0350.
4. (S)-Dihydroorotate <=> Orotate. (S)-Dihydroorotate + Fumarate <=> Orotate + Succinate (R01867, EC 1.3.98.1). Catalysed by dihydroorotate dehydrogenase (fumarate): Cyagr_3414. Alternatively: (S)-Dihydroorotate + Quinone <=> Orotate + Hydroquinone (R01868, EC 1.3.5.2). Catalysed by dihydroorotate dehydrogenase: Cyagr_2760.
5. Orotate + 5-Phospho-alpha-D-ribose 1-diphosphate <=> Orotidine 5'-phosphate. Orotidine 5'-phosphate + Diphosphate <=> Orotate + 5-Phospho-alpha-D-ribose 1-diphosphate (R01870, EC 2.4.2.10). Catalysed by orotate phosphoribosyltransferase: Cyagr_2101; uridine monophosphate synthetase: Cyagr_3422.
6. Orotidine 5'-phosphate <=> UMP. Orotidine 5'-phosphate <=> UMP + CO2 (R00965, EC 4.1.1.23). Catalysed by orotidine-5'-phosphate decarboxylase: Cyagr_3102; uridine monophosphate synthetase: Cyagr_3422.

## Methionine biosynthesis, aspartate => homoserine => methionine (module M00017, partly present)
1. L-Aspartate <=> 4-Phospho-L-aspartate. Reaction R00480 (Cyagr_2280), as in step 1 of module M00527.
2. 4-Phospho-L-aspartate <=> L-Aspartate 4-semialdehyde. Reaction R02291 (Cyagr_2292), as in step 2 of module M00527.
3. L-Aspartate 4-semialdehyde <=> L-Homoserine. Reaction R01773 (Cyagr_3271), as in step 3 of module M00018. Alternatively: Reaction R01775 (Cyagr_3271), as in step 3 of module M00018.
4. L-Homoserine <=> O-Succinyl-L-homoserine. Succinyl-CoA + L-Homoserine <=> CoA + O-Succinyl-L-homoserine (R01777, EC 2.3.1.46). Catalysed by homoserine O-acetyltransferase/O-succinyltransferase: Cyagr_1004, Cyagr_1076.
5. O-Succinyl-L-homoserine <=> L-Cystathionine. Reaction R03260. No gene is listed for this step.
6. From the product of step 3: L-Homoserine <=> O-Phospho-L-homoserine. Reaction R01771 (Cyagr_0392), as in step 4 of module M00018.
7. O-Phospho-L-homoserine <=> L-Cystathionine. Reaction R13363. No gene is listed for this step.
8. L-Cystathionine <=> L-Homocysteine. Reaction R01286. No gene is listed for this step.
9. L-Homocysteine <=> L-Methionine. 5-Methyltetrahydrofolate + L-Homocysteine <=> Tetrahydrofolate + L-Methionine (R00946, EC 2.1.1.13). Catalysed by 5-methyltetrahydrofolate--homocysteine methyltransferase: Cyagr_0565.

## Shikimate pathway, phosphoenolpyruvate + erythrose-4P => chorismate (module M00022, partly present)
1. Phosphoenolpyruvate + D-Erythrose 4-phosphate <=> 2-Dehydro-3-deoxy-D-arabino-heptonate 7-phosphate. Phosphoenolpyruvate + D-Erythrose 4-phosphate + H2O <=> 2-Dehydro-3-deoxy-D-arabino-heptonate 7-phosphate + Orthophosphate (R01826, EC 2.5.1.54). Catalysed by 3-deoxy-7-phosphoheptulonate synthase: Cyagr_2427.
2. 2-Dehydro-3-deoxy-D-arabino-heptonate 7-phosphate <=> 3-Dehydroquinate. 2-Dehydro-3-deoxy-D-arabino-heptonate 7-phosphate <=> 3-Dehydroquinate + Orthophosphate (R03083, EC 4.2.3.4). Catalysed by 3-dehydroquinate synthase: Cyagr_0647.
3. 3-Dehydroquinate <=> 3-Dehydroshikimate. 3-Dehydroquinate <=> 3-Dehydroshikimate + H2O (R03084, EC 4.2.1.10). Catalysed by 3-dehydroquinate dehydratase II: Cyagr_2987.
4. 3-Dehydroshikimate <=> Shikimate. Reaction R02413. No gene is listed for this step.
5. Shikimate <=> Shikimate 3-phosphate. ATP + Shikimate <=> ADP + Shikimate 3-phosphate (R02412, EC 2.7.1.71). Catalysed by shikimate kinase: Cyagr_2952.
6. Shikimate 3-phosphate <=> 5-O-(1-Carboxyvinyl)-3-phosphoshikimate. Phosphoenolpyruvate + Shikimate 3-phosphate <=> Orthophosphate + 5-O-(1-Carboxyvinyl)-3-phosphoshikimate (R03460, EC 2.5.1.19). Catalysed by 3-phosphoshikimate 1-carboxyvinyltransferase: Cyagr_0404.
7. 5-O-(1-Carboxyvinyl)-3-phosphoshikimate <=> Chorismate. 5-O-(1-Carboxyvinyl)-3-phosphoshikimate <=> Chorismate + Orthophosphate (R01714, EC 4.2.3.5). Catalysed by chorismate synthase: Cyagr_1880.

## Tryptophan biosynthesis, chorismate => tryptophan (module M00023, partly present)
1. Chorismate <=> Anthranilate. Chorismate + Ammonia <=> Anthranilate + Pyruvate + H2O (R00985, EC 4.1.3.27). Catalysed by anthranilate synthase component I: Cyagr_1664. Alternatively: Chorismate + L-Glutamine <=> Anthranilate + Pyruvate + L-Glutamate (R00986, EC 4.1.3.27). Catalysed by anthranilate synthase component I: Cyagr_1664.
2. Anthranilate <=> N-(5-Phospho-D-ribosyl)anthranilate. N-(5-Phospho-D-ribosyl)anthranilate + Diphosphate <=> Anthranilate + 5-Phospho-alpha-D-ribose 1-diphosphate (R01073, EC 2.4.2.18). Catalysed by anthranilate phosphoribosyltransferase: Cyagr_0432.
3. N-(5-Phospho-D-ribosyl)anthranilate <=> 1-(2-Carboxyphenylamino)-1-deoxy-D-ribulose 5-phosphate (R03509, EC 5.3.1.24). Catalysed by phosphoribosylanthranilate isomerase: Cyagr_0033.
4. 1-(2-Carboxyphenylamino)-1-deoxy-D-ribulose 5-phosphate <=> Indoleglycerol phosphate. 1-(2-Carboxyphenylamino)-1-deoxy-D-ribulose 5-phosphate <=> Indoleglycerol phosphate + CO2 + H2O (R03508, EC 4.1.1.48). Catalysed by indole-3-glycerol phosphate synthase: Cyagr_1332.
5. Indoleglycerol phosphate <=> L-Tryptophan. L-Serine + Indoleglycerol phosphate <=> L-Tryptophan + D-Glyceraldehyde 3-phosphate + H2O (R02722, EC 4.2.1.20). Catalysed by tryptophan synthase alpha chain: Cyagr_3345; tryptophan synthase beta chain: Cyagr_2866.

## Ubiquinone biosynthesis, prokaryotes, chorismate (+ polyprenyl-PP) => ubiquinol (module M00117, partly present)
1. Chorismate <=> 4-Hydroxybenzoate. 4-Hydroxybenzoate + Pyruvate <=> Chorismate (R01302, EC 4.1.3.40). Catalysed by chorismate lyase: Cyagr_2701.
2. 4-Hydroxybenzoate + all-trans-Polyprenyl diphosphate <=> 4-Hydroxy-3-polyprenylbenzoate. all-trans-Polyprenyl diphosphate + 4-Hydroxybenzoate <=> 4-Hydroxy-3-polyprenylbenzoate + Diphosphate (R05000, EC 2.5.1.39). Catalysed by 4-hydroxybenzoate polyprenyltransferase: Cyagr_3237.
3. 4-Hydroxy-3-polyprenylbenzoate <=> 2-Polyprenylphenol. 2-Polyprenylphenol + CO2 <=> 4-Hydroxy-3-polyprenylbenzoate (R04985, EC 4.1.1.98). Catalysed by 4-hydroxy-3-polyprenylbenzoate decarboxylase: Cyagr_0410; flavin prenyltransferase: Cyagr_0709.
4. 2-Polyprenylphenol <=> 2-Polyprenyl-6-hydroxyphenol. Reaction R08768. No gene is listed for this step.
5. 2-Polyprenyl-6-hydroxyphenol <=> 2-Polyprenyl-6-methoxyphenol. 2-Polyprenyl-6-hydroxyphenol + S-Adenosyl-L-methionine <=> 2-Polyprenyl-6-methoxyphenol + S-Adenosyl-L-homocysteine (R08769, EC 2.1.1.222). Catalysed by 2-polyprenyl-6-hydroxyphenyl methylase / 3-demethylubiquinone-9 3-methyltransferase: Cyagr_0408.
6. 2-Polyprenyl-6-methoxyphenol <=> 2-Methoxy-6-all-trans-polyprenyl-1,4-benzoquinol. 2-Polyprenyl-6-methoxyphenol + Oxygen <=> 2-Methoxy-6-all-trans-polyprenyl-1,4-benzoquinol + H2O (R12658, EC 1.14.13.-). Catalysed by 2-octaprenyl-6-methoxyphenol hydroxylase: Cyagr_0794.
7. 2-Methoxy-6-all-trans-polyprenyl-1,4-benzoquinol <=> 5-Methoxy-2-methyl-3-(all-trans-polyprenyl)benzene-1,4-diol. Reaction R09737. No gene is listed for this step.
8. 5-Methoxy-2-methyl-3-(all-trans-polyprenyl)benzene-1,4-diol <=> 3-Demethylubiquinol. Reaction R12067. No gene is listed for this step.
9. 3-Demethylubiquinol <=> Ubiquinol. S-Adenosyl-L-methionine + 3-Demethylubiquinol <=> S-Adenosyl-L-homocysteine + Ubiquinol (R12657, EC 2.1.1.64). Catalysed by 2-polyprenyl-6-hydroxyphenyl methylase / 3-demethylubiquinone-9 3-methyltransferase: Cyagr_0408.

## Thiamine biosynthesis, prokaryotes, AIR (+ DXP/glycine) => TMP/TPP (module M00895, partly present)
1. Sulfur-carrier protein <=> Adenylyl-[sulfur-carrier protein]. Reaction R07459. No gene is listed for this step.
2. Adenylyl-[sulfur-carrier protein] <=> Thiocarboxy-[sulfur-carrier protein]. Reaction R07461. No gene is listed for this step.
3. New starting compound: Glycine <=> Iminoglycine. Glycine + Oxygen <=> Iminoglycine + Hydrogen peroxide (R07463, EC 1.4.3.19). Catalysed by glycine oxidase: Cyagr_2741.
4. 1-Deoxy-D-xylulose 5-phosphate + Iminoglycine + Thiocarboxy-[sulfur-carrier protein] <=> 2-[(2R,5Z)-2-Carboxy-4-methylthiazol-5(2H)-ylidene]ethyl phosphate. 1-Deoxy-D-xylulose 5-phosphate + Iminoglycine + Thiocarboxy-[sulfur-carrier protein] <=> 2-[(2R,5Z)-2-Carboxy-4-methylthiazol-5(2H)-ylidene]ethyl phosphate + Sulfur-carrier protein + 2 H2O (R10247, EC 2.8.1.10). Catalysed by thiazole synthase: Cyagr_2305.
5. 2-[(2R,5Z)-2-Carboxy-4-methylthiazol-5(2H)-ylidene]ethyl phosphate <=> 2-(2-Carboxy-4-methylthiazol-5-yl)ethyl phosphate. Reaction R09977. No gene is listed for this step.
6. New starting compound: Aminoimidazole ribotide <=> 4-Amino-2-methyl-5-(phosphooxymethyl)pyrimidine. Aminoimidazole ribotide + S-Adenosyl-L-methionine <=> 4-Amino-2-methyl-5-(phosphooxymethyl)pyrimidine + 5'-Deoxyadenosine + L-Methionine + Formate + CO (R03472, EC 4.1.99.17). Catalysed by phosphomethylpyrimidine synthase: Cyagr_2202.
